Purine and Pyrimidine Biosynthesis in an organism or community that the file does not name
Subsystem of SRR9206170.asm1 (Gibbons-Lab/2021_microbiome_course_data), a genome-scale metabolic model of an organism or community that the file does not name. It holds 28 reactions and 29 genes.
The model file names no subsystems; reactions are grouped by the subsystem or pathway that their identifiers have in BiGG, VMH, KEGG or MetaCyc, so a group may be only a fragment of its pathway.

- L-Aspartate + GTP + IMP → N6-(1,2-Dicarboxyethyl)-AMP + GDP + 2 H+ + Phosphate in the cytosol. Adenylosuccinate synthase (EC 6.3.4.4), encoded by k141_714_19. Rhea 15753, 15754; KEGG R01135; MetaNetX MNXR95495.
- N6-(1,2-Dicarboxyethyl)-AMP ⇌ AMP + Fumarate in the cytosol. Adenylsuccinate lyase (EC 4.3.2.2), encoded by k141_140_2. Rhea 16853, 16854; KEGG R01083; MetaNetX MNXR95493.
- (S)-2-[5-Amino-1-(5-phospho-D-ribosyl)imidazole-4-carboxamido]succinate ⇌ 5-Amino-1-(5-Phospho-D-ribosyl)imidazole-4-carboxamide + Fumarate in the cytosol. Adenylosuccinate lyase (EC 4.3.2.2), encoded by k141_140_2. Rhea 23920, 23921; KEGG R04559; MetaNetX MNXR108966.
- 10-Formyltetrahydrofolate + 5-Amino-1-(5-Phospho-D-ribosyl)imidazole-4-carboxamide ⇌ 5-Formamido-1-(5-phospho-D-ribosyl)imidazole-4-carboxamide + 5,6,7,8-Tetrahydrofolate in the cytosol. Phosphoribosylaminoimidazolecarboxamide formyltransferase (EC 2.1.2.3), encoded by k141_447_33. Rhea 22192, 22193; KEGG R04560; MetaNetX MNXR95639.
- H2O + IMP ⇌ 5-Formamido-1-(5-phospho-D-ribosyl)imidazole-4-carboxamide in the cytosol. IMP cyclohydrolase (EC 2.1.2.3, 3.5.4.10), encoded by k141_447_33. Rhea 18445, 18446; KEGG R01127; MetaNetX MNXR100783.
- 10-Formyltetrahydrofolate + N1-(5-Phospho-D-ribosyl)glycinamide ⇌ N2-Formyl-N1-(5-phospho-D-ribosyl)glycinamide + H+ + 5,6,7,8-Tetrahydrofolate in the cytosol. Phosphoribosylglycinamide formyltransferase (EC 2.1.2.2), encoded by k141_323_40 or k141_447_32 or k141_447_34. Rhea 15053, 15054; KEGG R04325; MetaNetX MNXR99623.
- ATP + N2-Formyl-N1-(5-phospho-D-ribosyl)glycinamide + L-Glutamine + H2O → ADP + 2-(Formamido)-N1-(5-phospho-D-ribosyl)acetamidine + L-Glutamate + 2 H+ + Phosphate in the cytosol. Phosphoribosylformylglycinamidine synthase (EC 6.3.5.3), encoded by k141_447_28. Rhea 17129, 17130; MetaNetX MNXR138721.
- ATP + 2-(Formamido)-N1-(5-phospho-D-ribosyl)acetamidine → ADP + 5-amino-1-(5-phospho-D-ribosyl)imidazole + H+ + Phosphate in the cytosol. Phosphoribosylaminoimidazole synthase (EC 6.3.3.1), encoded by k141_447_31 or k141_447_34. Rhea 23032, 23033; MetaNetX MNXR138720.
- 5-amino-1-(5-phospho-D-ribosyl)imidazole + ATP + Bicarbonate → 5-phosphoribosyl-5-carboxyaminoimidazole + ADP + H+ + Phosphate in the cytosol. Phosphoribosylaminoimidazole carboxylase (EC 6.3.4.18), encoded by k141_447_26 or k141_447_27. Rhea 19317, 19318; MetaNetX MNXR95644.
- 5-amino-1-(5-phospho-D-ribosyl)imidazole-4-carboxylate ⇌ 5-phosphoribosyl-5-carboxyaminoimidazole in the cytosol. Phosphoribosylaminoimidazole carboxylase (mutase rxn) (EC 5.4.99.18), encoded by k141_447_26. Rhea 13193, 13194; KEGG R07405; MetaNetX MNXR95645.
- (S)-Dihydroorotate + Fumarate → Orotate + Succinate in the cytosol. Fumarate dependent DHORD (EC 1.3.98.1), encoded by k141_227_40 or k141_447_7 or k141_676_2. Rhea 30059, 30060; KEGG R01867; MetaNetX MNXR97425.
- Orotidine 5'-phosphate + Diphosphate ⇌ Orotate + 5-Phospho-alpha-D-ribose 1-diphosphate in the cytosol. Orotate phosphoribosyltransferase (EC 2.4.2.10), encoded by k141_447_11 or k141_540_2. Rhea 10380, 10381; KEGG R01870; MetaNetX MNXR102231.
- L-Glutamine + H2O + 5-Phospho-alpha-D-ribose 1-diphosphate → L-Glutamate + Diphosphate + 5-Phospho-beta-D-ribosylamine in the cytosol. Glutamine phosphoribosyldiphosphate amidotransferase (EC 2.4.2.14), encoded by k141_447_30. Rhea 14905, 14906; KEGG R01072; MetaNetX MNXR100287.
- ATP + Glycine + 5-Phospho-beta-D-ribosylamine ⇌ ADP + N1-(5-Phospho-D-ribosyl)glycinamide + H+ + Phosphate in the cytosol. Phosphoribosylglycinamide synthase (EC 6.3.4.13), encoded by k141_447_31 or k141_447_34. KEGG R04144; MetaNetX MNXR103139.
- ATP + Formate + N1-(5-Phospho-D-ribosyl)glycinamide → ADP + N2-Formyl-N1-(5-phospho-D-ribosyl)glycinamide + H+ + Phosphate in the cytosol. GAR transformylase-T (EC 2.1.2.-), encoded by k141_323_40 or k141_447_32. Rhea 24829, 24830; KEGG R06974; MetaNetX MNXR100042.
- L-Aspartate + Carbamoyl phosphate → N-Carbamoyl-L-aspartate + H+ + Phosphate in the cytosol. Aspartate carbamoyltransferase (EC 2.1.3.2), encoded by k141_447_12 or k141_447_5 or (k141_447_12 and k141_447_3). Rhea 20013, 20014; KEGG R01397; MetaNetX MNXR96080.
- (S)-Dihydroorotate + H2O ⇌ N-Carbamoyl-L-aspartate + H+ in the cytosol. Dihydroorotase (EC 3.5.2.3), encoded by k141_447_12 or k141_447_3. Rhea 24296, 24297; KEGG R01993; MetaNetX MNXR97428.
- ATP + L-Glutamine + H2O + UTP → ADP + CTP + L-Glutamate + 2 H+ + Phosphate in the cytosol. CTP synthase (glutamine) (EC 6.3.4.2), encoded by k141_423_15. Rhea 26426, 26427; KEGG R00573; MetaNetX MNXR96945.
- (S)-Dihydroorotate + Ubiquinone-8 → Orotate + Ubiquinol-8 in the cytosol. Dihydoorotic acid dehydrogenase (quinone8), encoded by k141_227_40 or k141_447_6 or (k141_447_6 and k141_447_7). Rhea 28687, 28688; MetaNetX MNXR97418.
- (S)-Dihydroorotate + Menaquinone 8 → Menaquinol 8 + Orotate in the cytosol. Dihydroorotic acid (menaquinone-8), encoded by k141_227_40 or (k141_447_6 and k141_447_7). Rhea 29199, 29200; MetaNetX MNXR97421.
- (S)-Dihydroorotate + O2 → Hydrogen peroxide + Orotate in the cytosol. Dihydoorotic acid dehydrogenase  irreversible (EC 1.3.99.11), encoded by k141_227_40 or (k141_447_6 and k141_447_7). Rhea 15441, 15442; MetaNetX MNXR97426.
- H2O + IMP + NAD+ → H+ + NADH + Xanthosine 5'-phosphate in the cytosol. IMP dehydrogenase (EC 1.1.1.205), encoded by k141_455_22. Rhea 11708, 11709; KEGG R01130; MetaNetX MNXR100830.
- ATP + Ammonium + Xanthosine 5'-phosphate → AMP + GMP + 2 H+ + Diphosphate in the cytosol. GMP synthase (EC 6.3.5.2), encoded by k141_455_23. Rhea 18301, 18302; KEGG R01230; MetaNetX MNXR100383.
- DATP + GMP ⇌ DADP + GDP in the cytosol. Guanylate kinase  GMPdATP (EC 2.7.4.8), encoded by k141_448_38. MetaNetX MNXR100145.
- ATP + L-Glutamine + H2O + Xanthosine 5'-phosphate → AMP + L-Glutamate + GMP + 2 H+ + Diphosphate in the cytosol. GMP synthase (EC 6.3.5.2), encoded by k141_455_23. Rhea 11680, 11681; KEGG R01231; MetaNetX MNXR100384.
- H+ + Orotidine 5'-phosphate → CO2 + UMP in the cytosol. Orotidine-5'-phosphate decarboxylase (EC 4.1.1.23), encoded by k141_447_8. Rhea 11596, 11597; KEGG R00965; MetaNetX MNXR102190.
- 5-amino-1-(5-phospho-D-ribosyl)imidazole-4-carboxylate + L-Aspartate + ATP → (S)-2-[5-Amino-1-(5-phospho-D-ribosyl)imidazole-4-carboxamido]succinate + ADP + H+ + Phosphate in the cytosol. Phosphoribosylaminoimidazolesuccinocarboxamide synthase (EC 6.3.2.6), encoded by k141_447_29. Rhea 22628, 22629; KEGG R04591; MetaNetX MNXR108987.
- Alpha-D-Ribose 5-phosphate + Uracil ⇌ H2O + Pseudouridine 5 phosphate in the cytosol. YUMP synthetase, encoded by k141_43_41 or k141_714_12 or (k141_431_16 and k141_714_12). MetaNetX MNXR103310.

Genes: k141_140_2, k141_714_19, k141_447_33, k141_447_26, k141_447_27, k141_447_12, k141_447_5, k141_447_3, k141_423_15, k141_227_40, k141_447_6, k141_447_7, k141_676_2, k141_323_40, k141_447_32, k141_447_34, k141_448_38, k141_447_30, k141_455_23, k141_455_22, k141_447_8, k141_447_11, k141_540_2, k141_447_31, k141_447_29, k141_447_28, k141_43_41, k141_714_12, k141_431_16